One subsystem of filtered-Reactions.tbl (DriesClose/Validation-PaRMMoSaHN), a genome-scale metabolic model of an organism or community that the file does not name: 7 reactions and 3 genes.

- H2O + L-Cysteine → H+ + Pyruvate + NH3 + H2S in the cytosol. L-Cysteine hydrogen-sulfide-lyase (deaminating; pyruvate-forming) (EC 4.4.1.1, 4.2.1.15), encoded by MAHDIM_00730 or MAHDIM_04655 or MAHDIM_11165.
- H2O + L-Cystine ⇌ Pyruvate + NH3 + Thiocysteine in the cytosol. L-Cystine L-Cysteine-lyase (deaminating) (EC 4.4.1.1, 4.2.1.15), encoded by MAHDIM_00730 or MAHDIM_04655 or MAHDIM_11165.
- H2O + Cystathionine → Pyruvate + NH3 + Homocysteine in the cytosol. Cystathionine L-homocysteine-lyase (deaminating) (EC 4.4.1.13, 4.4.1.6, 4.4.1.8), encoded by MAHDIM_00730 or MAHDIM_04655.
- H2O + Selenocystathionine → Pyruvate + NH3 + Selenohomocysteine in the cytosol. Selenocystathionine L-homocysteine-lyase (deaminating) (EC 4.4.1.13, 4.4.1.6, 4.4.1.8), encoded by MAHDIM_00730 or MAHDIM_04655.
- H2O + H+ + S-Alkyl-L-cysteine → Pyruvate + NH3 + Alkyl thiol in the cytosol. S-Alkyl-L-cysteine alkylthiol-lyase (deaminating) (EC 4.4.1.13, 4.4.1.6, 4.4.1.8), encoded by MAHDIM_00730 or MAHDIM_04655.
- H2O + H+ + S-Aryl-L-cysteine → Pyruvate + NH3 + RSH in the cytosol. RS-CH2-CH(NH3+)COO- thiol-lyase (deaminating) (EC 4.4.1.13, 4.4.1.6, 4.4.1.8), encoded by MAHDIM_00730 or MAHDIM_04655.
- H2O + (2R)-2-azaniumyl-4-{[(2R)-2-azaniumyl-2-carboxylatoethyl]sulfanyl}butanoate → Pyruvate + NH3 + Homocysteine in the cytosol. L-cystathionine L-homocysteine-lyase (deaminating; pyruvate-forming) (EC 4.4.1.13, 4.4.1.6, 4.4.1.8), encoded by MAHDIM_00730 or MAHDIM_04655.

Subsystem: glucosinolate biosynthesis from hexahomomethionine